A3R06 (sirno/niche_expansion_data): Purine and Pyrimidine Biosynthesis
Organism: an organism or community that the file does not name
24 reactions and 22 genes.
The model file names no subsystems; reactions are grouped by the subsystem or pathway that their identifiers have in BiGG, VMH, KEGG or MetaCyc, so a group may be only a fragment of its pathway.

1. Adenylosuccinate synthase (ADSS), EC 6.3.4.4
   L-Aspartate + GTP + IMP → N6-(1,2-Dicarboxyethyl)-AMP + GDP + 2 H+ + Phosphate  (cytosol)
   Genes: SEED_fig_6666666_289160_peg_1124

2. Adenylsuccinate lyase (ADSL1r), EC 4.3.2.2
   N6-(1,2-Dicarboxyethyl)-AMP ⇌ AMP + Fumarate  (cytosol)
   Genes: SEED_fig_6666666_289160_peg_1967

3. Adenylosuccinate lyase (ADSL2r), EC 4.3.2.2
   (S)-2-[5-Amino-1-(5-phospho-D-ribosyl)imidazole-4-carboxamido]succinate ⇌ 5-Amino-1-(5-Phospho-D-ribosyl)imidazole-4-carboxamide + Fumarate  (cytosol)
   Genes: SEED_fig_6666666_289160_peg_1967

4. Phosphoribosylaminoimidazolecarboxamide formyltransferase (AICART), EC 2.1.2.3
   10-Formyltetrahydrofolate + 5-Amino-1-(5-Phospho-D-ribosyl)imidazole-4-carboxamide ⇌ 5-Formamido-1-(5-phospho-D-ribosyl)imidazole-4-carboxamide + 5,6,7,8-Tetrahydrofolate  (cytosol)
   Genes: SEED_fig_6666666_289160_peg_4302

5. IMP cyclohydrolase (IMPC), EC 3.5.4.10
   H2O + IMP ⇌ 5-Formamido-1-(5-phospho-D-ribosyl)imidazole-4-carboxamide  (cytosol)
   Genes: SEED_fig_6666666_289160_peg_4302

6. Phosphoribosylglycinamide formyltransferase (GARFT), EC 2.1.2.2
   10-Formyltetrahydrofolate + N1-(5-Phospho-D-ribosyl)glycinamide ⇌ N2-Formyl-N1-(5-phospho-D-ribosyl)glycinamide + H+ + 5,6,7,8-Tetrahydrofolate  (cytosol)
   Genes: SEED_fig_6666666_289160_peg_1017 or SEED_fig_6666666_289160_peg_1502

7. Phosphoribosylformylglycinamidine synthase (PRFGS), EC 6.3.5.3
   ATP + N2-Formyl-N1-(5-phospho-D-ribosyl)glycinamide + L-Glutamine + H2O → ADP + 2-(Formamido)-N1-(5-phospho-D-ribosyl)acetamidine + L-Glutamate + H+ + Phosphate  (cytosol)
   Genes: SEED_fig_6666666_289160_peg_1854

8. Phosphoribosylaminoimidazole synthase (PRAIS), EC 6.3.3.1
   ATP + 2-(Formamido)-N1-(5-phospho-D-ribosyl)acetamidine → ADP + 5-amino-1-(5-phospho-D-ribosyl)imidazole + 2 H+ + Phosphate  (cytosol)
   Genes: SEED_fig_6666666_289160_peg_1501

9. Phosphoribosylaminoimidazole carboxylase (AIRC2), EC 6.3.4.18
   5-amino-1-(5-phospho-D-ribosyl)imidazole + ATP + Bicarbonate → 5-phosphoribosyl-5-carboxyaminoimidazole + ADP + H+ + Phosphate  (cytosol)

10. Phosphoribosylaminoimidazole carboxylase (mutase rxn) (AIRC3), EC 5.4.99.18
   5-amino-1-(5-phospho-D-ribosyl)imidazole-4-carboxylate ⇌ 5-phosphoribosyl-5-carboxyaminoimidazole  (cytosol)
   Genes: SEED_fig_6666666_289160_peg_80

11. Aspartate carbamoyltransferase (ASPCT), EC 2.1.3.2
   L-Aspartate + Carbamoyl phosphate → N-Carbamoyl-L-aspartate + H+ + Phosphate  (cytosol)
   Genes: SEED_fig_6666666_289160_peg_711

12. Dihydroorotase (DHORTS), EC 3.5.2.3
   (S)-Dihydroorotate + H2O ⇌ N-Carbamoyl-L-aspartate + H+  (cytosol)
   Genes: SEED_fig_6666666_289160_peg_1355 or SEED_fig_6666666_289160_peg_709

13. CTP synthase (glutamine) (CTPS2), EC 6.3.4.2
   ATP + L-Glutamine + H2O + UTP → ADP + CTP + L-Glutamate + 2 H+ + Phosphate  (cytosol)
   Genes: SEED_fig_6666666_289160_peg_1119

14. Dihydoorotic acid dehydrogenase  irreversible (DHORDi), EC 1.3.99.11
   (S)-Dihydroorotate + O2 → Hydrogen peroxide + Orotate  (cytosol)

15. Orotate phosphoribosyltransferase (ORPT), EC 2.4.2.10
   Orotidine 5'-phosphate + Diphosphate ⇌ Orotate + 5-Phospho-alpha-D-ribose 1-diphosphate  (cytosol)
   Genes: SEED_fig_6666666_289160_peg_1354

16. Glutamine phosphoribosyldiphosphate amidotransferase (GLUPRT), EC 2.4.2.14
   L-Glutamine + H2O + 5-Phospho-alpha-D-ribose 1-diphosphate → L-Glutamate + Diphosphate + 5-Phospho-beta-D-ribosylamine  (cytosol)
   Genes: SEED_fig_6666666_289160_peg_1344

17. Phosphoribosylglycinamide synthase (PRAGSr), EC 6.3.4.13
   ATP + Glycine + 5-Phospho-beta-D-ribosylamine ⇌ ADP + N1-(5-Phospho-D-ribosyl)glycinamide + H+ + Phosphate  (cytosol)
   Genes: SEED_fig_6666666_289160_peg_1150 or SEED_fig_6666666_289160_peg_1501

18. GAR transformylase-T (GART), EC 2.1.2.-
   ATP + Formate + N1-(5-Phospho-D-ribosyl)glycinamide → ADP + N2-Formyl-N1-(5-phospho-D-ribosyl)glycinamide + H+ + Phosphate  (cytosol)
   Genes: SEED_fig_6666666_289160_peg_1017

19. IMP dehydrogenase (IMPD), EC 1.1.1.205
   H2O + IMP + NAD+ → H+ + NADH + Xanthosine 5'-phosphate  (cytosol)
   Genes: SEED_fig_6666666_289160_peg_1712 or SEED_fig_6666666_289160_peg_873

20. GMP synthase (GMPS), EC 6.3.5.2
   ATP + Ammonium + Xanthosine 5'-phosphate → AMP + GMP + 2 H+ + Diphosphate  (cytosol)
   Genes: SEED_fig_6666666_289160_peg_1279 or SEED_fig_6666666_289160_peg_445

21. Guanylate kinase  GMPdATP (GK2), EC 2.7.4.8
   DATP + GMP ⇌ DADP + GDP  (cytosol)

22. GMP synthase (GMPS2), EC 6.3.5.2
   ATP + L-Glutamine + H2O + Xanthosine 5'-phosphate → AMP + L-Glutamate + GMP + 2 H+ + Diphosphate  (cytosol)
   Genes: SEED_fig_6666666_289160_peg_1279 or SEED_fig_6666666_289160_peg_1608 or SEED_fig_6666666_289160_peg_445

23. Orotidine-5'-phosphate decarboxylase (OMPDC), EC 4.1.1.23
   H+ + Orotidine 5'-phosphate → CO2 + UMP  (cytosol)
   Genes: SEED_fig_6666666_289160_peg_4342

24. Phosphoribosylaminoimidazolesuccinocarboxamide synthase (PRASCSi), EC 6.3.2.6
   5-amino-1-(5-phospho-D-ribosyl)imidazole-4-carboxylate + L-Aspartate + ATP → (S)-2-[5-Amino-1-(5-phospho-D-ribosyl)imidazole-4-carboxamido]succinate + ADP + H+ + Phosphate  (cytosol)
   Genes: SEED_fig_6666666_289160_peg_1512

Genes: SEED_fig_6666666_289160_peg_1967, SEED_fig_6666666_289160_peg_1124, SEED_fig_6666666_289160_peg_4302, SEED_fig_6666666_289160_peg_80, SEED_fig_6666666_289160_peg_711, SEED_fig_6666666_289160_peg_1119, SEED_fig_6666666_289160_peg_1355, SEED_fig_6666666_289160_peg_709, SEED_fig_6666666_289160_peg_1017, SEED_fig_6666666_289160_peg_1502, SEED_fig_6666666_289160_peg_1344, SEED_fig_6666666_289160_peg_1279, SEED_fig_6666666_289160_peg_445, SEED_fig_6666666_289160_peg_1608, SEED_fig_6666666_289160_peg_1712, SEED_fig_6666666_289160_peg_873, SEED_fig_6666666_289160_peg_4342, SEED_fig_6666666_289160_peg_1354, SEED_fig_6666666_289160_peg_1150, SEED_fig_6666666_289160_peg_1501, SEED_fig_6666666_289160_peg_1512, SEED_fig_6666666_289160_peg_1854